Nitrogen metabolism in an organism or community that the file does not name
Subsystem of SRR9220459.asm1 (Gibbons-Lab/2021_microbiome_course_data), a genome-scale metabolic model of an organism or community that the file does not name. It holds 19 reactions and 16 genes.
The model file names no subsystems; reactions are grouped by the subsystem or pathway that their identifiers have in BiGG, VMH, KEGG or MetaCyc, so a group may be only a fragment of its pathway.

1. Agmatine deaminase, EC 3.5.3.12
   Agmatine + H2O → N-Carbamoylputrescine + Ammonium  (cytosol)
   Genes: k141_113_8

2. N-carbamoylputrescine amidohydrolase
   N-Carbamoylputrescine + 2 H2O + H+ → Bicarbonate + Ammonium + Putrescine  (cytosol)
   Genes: k141_113_7

3. Urea carboxylase, EC 6.3.4.6
   ATP + Bicarbonate + Urea ⇌ ADP + Allophanate + H+ + Phosphate  (cytosol)
   Genes: k141_262_33 or k141_284_19

4. Allophanate hydrolase, EC 3.5.1.54
   Allophanate + H2O + 3 H+ → 2 CO2 + 2 Ammonium  (cytosol)
   Genes: k141_262_33 or k141_284_19 or k141_284_20 or (k141_284_19 and k141_284_20)

5. Allantoinase, EC 3.5.2.5
   Allantoin + H2O → Allantoate + H+  (cytosol)
   Genes: k141_158_15 or k141_344_25

6. Allantoate amidinohydrolase
   Allantoate + H2O + 2 H+ → CO2 + Ammonium + S-ureidoglycine  (cytosol)

7. Ureidoglycine aminohydrolase
   H2O + S-ureidoglycine → Ammonium + (-)-Ureidoglycolate  (cytosol)
   Genes: k141_344_13

8. Ureidoglycolate hydrolase, EC 3.5.1.116, 3.5.3.19
   H2O + 2 H+ + (-)-Ureidoglycolate → CO2 + Glyoxylate + 2 Ammonium  (cytosol)

9. Carbamate kinase, EC 2.7.2.2
   ATP + CO2 + Ammonium ⇌ ADP + Carbamoyl phosphate + 2 H+  (cytosol)
   Genes: k141_134_1

10. NADH:flavorubredoxin oxidoreductase, EC 1.7.1.14
   H+ + NADH + 2 Nitric oxide → H2O + Nitrous oxide + NAD+  (cytosol)
   Genes: k141_65_8

11. Nitrous oxide reductase (nadh), EC 1.7.99.6
   H+ + Nitrous oxide + NADH → H2O + Nitrogen + NAD+  (cytosol)
   Genes: k141_42_5

12. Nitric oxide dioxygenase, EC 1.14.12.17
   NADH + 2 Nitric oxide + 2 O2 → H+ + NAD+ + 2 Nitrate  (cytosol)
   Genes: k141_424_17

13. Nitrate reductase (NADH), EC 1.7.1.1, 1.7.1.2
   H+ + NADH + Nitrate → H2O + NAD+ + Nitrite  (cytosol)
   Genes: k141_215_20 or k141_424_17

14. Nitrite reductase (NADH)
   4 H+ + 3 NADH + Nitrite → H2O + 3 NAD+ + Ammonium hydroxide  (cytosol)
   Genes: k141_173_4

15. Nitrite reductase (NADPH), EC 1.7.1.4
   4 H+ + 3 NADPH + Nitrite → H2O + 3 NADP+ + Ammonium hydroxide  (cytosol)
   Genes: k141_173_4

16. Nitric oxide dioxygenase, EC 1.14.12.17
   NADPH + 2 Nitric oxide + 2 O2 → H+ + NADP+ + 2 Nitrate  (cytosol)
   Genes: k141_424_17

17. Nitrite Reductase (Ubiquinole-8, periplasm)
   2 H+ [periplasm] + Nitrite [periplasm] + 3 Ubiquinol-8 [cytosol] → 2 H2O [periplasm] + Ammonium [periplasm] + 3 Ubiquinone-8 [cytosol]

18. Glutamate dehydrogenase (NAD), EC 1.4.1.2, 1.4.1.3, 1.4.1.4
   L-Glutamate + H2O + NAD+ ⇌ 2-Oxoglutarate + 2 H+ + NADH + Ammonia  (cytosol)
   Genes: k141_68_11

19. L-glutamate ferredoxin oxidoreductase, EC 1.4.7.1
   2-Oxoglutarate + 2 Reduced ferredoxin + L-Glutamine + 2 H+ → 2 Oxidized ferredoxin + 2 L-Glutamate  (cytosol)
   Genes: k141_262_19

Genes: k141_113_8, k141_158_15, k141_344_25, k141_262_33, k141_284_19, k141_284_20, k141_134_1, k141_113_7, k141_68_11, k141_262_19, k141_42_5, k141_65_8, k141_215_20, k141_424_17, k141_173_4, k141_344_13